Folate metabolism in Acinetobacter baumannii AB 2008 15 45
Subsystem of AGORA2 Acinetobacter baumannii AB 2008 15 45, a genome-scale metabolic model of Acinetobacter baumannii AB 2008 15 45, version 2.01. It holds 24 reactions and 22 genes.

1. 4-amino-4-deoxychorismate synthase, EC 2.6.1.85
   chorismate + L-glutamine => 4-amino-4-deoxychorismate + L-glutamate  (cytosol)
   Genes: 1221256.3.157_22.peg or 1221256.3.3634_21.peg

2. 4-aminobenzoate synthase, EC 4.1.3.38
   4-amino-4-deoxychorismate => 4-Aminobenzoate + H+ + Pyruvate  (cytosol)
   Genes: 1221256.3.1149.peg

3. dihydropteroate synthase, EC 2.5.1.15
   2-Amino-4-hydroxy-6-hydroxymethyl-7,8-dihydropteridine + 4-Aminobenzoate => Dihydropteroate + H2O  (cytosol)
   Genes: B752_RS0105230

4. dihydrofolate synthase, EC 6.3.2.12
   ATP + Dihydropteroate + L-glutamate => ADP + 7,8-Dihydrofolate + H+ + phosphate  (cytosol)
   Genes: 1221256.3.3144_11_19.peg

5. dihydrofolate reductase, EC 1.5.1.3
   7,8-Dihydrofolate + NADP+ <=> Folate + NADPH  (cytosol)
   Genes: B752_RS0101230

6. Dihydrofolate Reductase, EC 1.5.1.3
   7,8-Dihydrofolate + H+ + NADPH <=> NADP+ + 5,6,7,8-Tetrahydrofolate  (cytosol)
   Genes: 1221256.3.220_12.peg or 1221256.3.2829_12.peg

7. TetrahydrofolateL-glutamate gamma-ligase (ADP-forming), EC 6.3.2.17
   ATP + L-glutamate + 5,6,7,8-Tetrahydrofolate => ADP + H+ + phosphate + Tetrahydrofolyl-[Glu](2)  (cytosol)
   Genes: 1221256.3.3144_11_19.peg

8. dihydropteroate synthase, EC 2.5.1.15
   2-Amino-4-hydroxy-6-hydroxymethyl-7,8-dihydropteridine diphosphate + 4-Aminobenzoate => Dihydropteroate + Diphosphate  (cytosol)
   Genes: 1221256.3.530.peg or 1221256.3.977.peg

9. Folylpolyglutamate Synthetase (10Fthf), EC 6.3.2.17
   10-Formyltetrahydrofolate + ATP + 4 L-glutamate => 10-formyltetrahydrofolate-[Glu](5) + ADP + 3 H2O + H+ + phosphate  (cytosol)
   Genes: B752_RS0116305 and B752_RS0116305

10. alkaline phosphatase (Dihydroneopterin), EC 3.1.3.1
   7,8-dihydroneopterin 3-triphosphate(4-) + 3 H2O => Dihydroneopterin + 2 H+ + 3 phosphate  (cytosol)
   Genes: B752_RS0101265

11. dihydroneopterin aldolase, EC 4.1.2.25
   Dihydroneopterin => 2-Amino-4-hydroxy-6-hydroxymethyl-7,8-dihydropteridine + glycolaldehyde  (cytosol)
   Genes: 1221256.3.2010_7.peg

12. 2-amino-4-hydroxy-6-hydroxymethyldihydropteridine diphosphokinase, EC 2.7.6.3
   2-Amino-4-hydroxy-6-hydroxymethyl-7,8-dihydropteridine + ATP => 2-Amino-4-hydroxy-6-hydroxymethyl-7,8-dihydropteridine diphosphate + AMP + H+  (cytosol)
   Genes: 1221256.3.2011.peg or 1221256.3.343.peg

13. Meso-diaminopimelate D-dehydrogenase, EC 1.4.1.16
   meso-2,6-Diaminoheptanedioate + H2O + NADP+ <=> H+ + L-2-Amino-6-oxopimelate + NADPH + Ammonium  (cytosol)
   Genes: 1221256.3.2516.peg

14. Dihydroneopterin triphosphate pyrophosphatase, EC 3.6.1.-
   7,8-dihydroneopterin 3-triphosphate(4-) + H2O => Dihydroneopterin monophosphate + H+ + Diphosphate  (cytosol)

15. Dihydroneopterin monophosphate dephosphorylase, EC 3.6.1.-
   Dihydroneopterin monophosphate + H2O => Dihydroneopterin + phosphate  (cytosol)

16. 5-Formethyltetrahydrofolate Cyclo-Ligase, EC 6.3.3.2
   5-formyltetrahydrofolate(2-) + ATP => ADP + 5,10-Methenyltetrahydrofolate + phosphate  (cytosol)
   Genes: B752_RS0118710

17. Methenyltetrahydrofolate Cyclohydrolase, EC 3.5.4.9
   H2O + 5,10-Methenyltetrahydrofolate <=> 10-Formyltetrahydrofolate + H+  (cytosol)
   Genes: B752_RS0105190 and B752_RS0105190

18. formyltetrahydrofolate deformylase, EC 3.5.1.10
   10-Formyltetrahydrofolate + H2O => Formate + H+ + 5,6,7,8-Tetrahydrofolate  (cytosol)
   Genes: B752_RS0101200

19. Methylenetetrahydrofolate Dehydrogenase (NADP), EC 1.5.1.5
   5,10-Methylenetetrahydrofolate + NADP+ <=> 5,10-Methenyltetrahydrofolate + NADPH  (cytosol)
   Genes: B752_RS0105190 and B752_RS0105190

20. methylenetetrahydrofolate reductase NADPH2, EC 1.5.1.20
   5-Methyltetrahydrofolate + NADP+ <=> 2 H+ + 5,10-Methylenetetrahydrofolate + NADPH  (cytosol)
   Genes: B752_RS0113945 or B752_RS0112830

21. GTP 7, 8-8, 9-Dihydrolase, EC 3.5.4.16
   GTP + H2O => Formamidopyrimidine nucleoside triphosphate  (cytosol)
   Genes: B752_RS0118885

22. Formamidopyrimidine Nucleoside Triphosphate 7, 8-8, 9-Dihydrolase, EC 3.5.4.16
   Formamidopyrimidine nucleoside triphosphate + H2O => 2,5-Diaminopyrimidine nucleoside triphosphate + Formate + H+  (cytosol)
   Genes: B752_RS0118885

23. GTP 7, 8-8, 9-Dihydrolase, EC 3.5.4.16
   2,5-Diaminopyrimidine nucleoside triphosphate => 2,5-Diamino-6-(5-triphosphoryl-3,4-trihydroxy-2-oxopentyl)- amino-4-oxopyrimidine  (cytosol)
   Genes: B752_RS0118885

24. 2-Amino-4-Hydroxy-6- (Erythro-1, 2, 3-Trihydroxypropyl) Dihydropteridine Triphosphate 7, 8-8, 9-Dihydrolase, EC 3.5.4.16
   7,8-dihydroneopterin 3-triphosphate(4-) + H2O => 2,5-Diamino-6-(5-triphosphoryl-3,4-trihydroxy-2-oxopentyl)- amino-4-oxopyrimidine  (cytosol)
   Genes: B752_RS0118885

Genes: 1221256.3.1149.peg, 1221256.3.157_22.peg, 1221256.3.3634_21.peg, B752_RS0101265, 1221256.3.2516.peg, B752_RS0101230, 1221256.3.220_12.peg, 1221256.3.2829_12.peg, 1221256.3.3144_11_19.peg, 1221256.3.2010_7.peg, B752_RS0105230, 1221256.3.530.peg, 1221256.3.977.peg, B752_RS0116305, B752_RS0118710, B752_RS0101200, 1221256.3.2011.peg, 1221256.3.343.peg, B752_RS0113945, B752_RS0112830, B752_RS0105190, B752_RS0118885